Bile acid metabolism in Escherichia coli P0304777 1
Subsystem of AGORA2 Escherichia coli P0304777 1, a genome-scale metabolic model of Escherichia coli P0304777 1, version 2.01. It holds 3 reactions.

1. 7-alpha-hydroxysteroid dehydrogenase (7AHSDH)
   Cholate + Nicotinamide adenine dinucleotide <-> 3alpha,12alpha-Dihydroxy-7-oxo-5beta-cholanate + proton + Nicotinamide adenine dinucleotide - reduced  (cytosol)

2. 7-alpha hydroxysteroid dehydrogenase, NAD+ dependent, cholate specific, periplasmatic (7AHSDHepp)
   Cholate [periplasm] + Nicotinamide adenine dinucleotide [cytosol] <-> 3alpha,12alpha-Dihydroxy-7-oxo-5beta-cholanate [periplasm] + proton [cytosol] + Nicotinamide adenine dinucleotide - reduced [cytosol]

3. 7-alpha hydroxysteroid dehydrogenase, NAD+ dependent, chenodeoxycholate specific, periplasmatic (CDCA7aHSDHepp)
   chenodeoxycholate [periplasm] + Nicotinamide adenine dinucleotide [cytosol] <-> 7-Dehydrochenodeoxycholate [periplasm] + proton [cytosol] + Nicotinamide adenine dinucleotide - reduced [cytosol]